One subsystem of Gut microbiome atlas model msp_1057c, a genome-scale metabolic model of Peptoniphilus lacrimalis (metagenomic species pangenome msp_1057c): 5 reactions.
The model file names no subsystems; reactions are grouped by the subsystem or pathway that their identifiers have in BiGG, VMH, KEGG or MetaCyc, so a group may be only a fragment of its pathway.

1. ATP:D-glucose 6-phosphotransferase, EC 2.7.1.1, 2.7.1.2
   ATP + D-Glucose -> ADP + D-glucose-6-phosphate  (cytosol)

2. myo-Inositol:NAD+ 2-oxidoreductase, EC 1.1.1.18
   NADH + H+ + 2-Inosose -> NAD + L-Inositol  (cytosol)

3. 1D-myo-Inositol 3-phosphate phosphahydrolase, EC 3.1.3.25
   H2O + Inositol 3-phosphate -> Phosphate + H+ + L-Inositol  (cytosol)

4. dTTP:alpha-D-glucose-1-phosphate thymidylyltransferase, EC 2.7.7.24, 2.7.7.33
   Glucose-1-phosphate + TTP <-> PPi + dTDPglucose  (cytosol)

5. dTDPglucose 4,6-hydro-lyase, EC 4.2.1.46
   dTDPglucose -> H2O + dTDP-4-oxo-6-deoxy-D-glucose  (cytosol)

Subsystem: Streptomycin biosynthesis